One subsystem of GCA_013009555.1 (dienerlab/2026_strain_course), a genome-scale metabolic model of an organism or community that the file does not name: 6 reactions and 4 genes.

1. NAD+ phosphohydrolase, EC 3.6.1.23, 3.6.1.9
   H2O + NAD -> 2 H+ + AMP + Nicotinamide ribonucleotide  (cytosol)
   Genes: CP046176_1_1281 or CP046176_1_243
   KEGG R00103; MetaNetX MNXR101861

2. ATP:nicotinamide-nucleotide adenylyltransferase, EC 2.7.7.18
   ATP + Nicotinamide ribonucleotide <-> NAD + PPi  (cytosol)
   Genes: CP046176_1_396
   KEGG R00137; MetaNetX MNXR95841

3. deamido-NAD+:ammonia ligase (AMP-forming), EC 6.3.5.1
   ATP + NH3 + Deamido-NAD -> 2 H+ + AMP + NAD + PPi  (cytosol)
   Genes: CP046176_1_1043
   KEGG R00189; MetaNetX MNXR101897

4. Deamido-NAD+:L-glutamine amido-ligase (AMP-forming), EC 6.3.5.1
   H2O + ATP + L-Glutamine + Deamido-NAD -> 2 H+ + AMP + NAD + L-Glutamate + PPi  (cytosol)
   Genes: CP046176_1_1043
   KEGG R00257; MetaNetX MNXR97678

5. Deamino-NAD+ nucleotidohydrolase, EC 3.6.1.23, 3.6.1.9
   H2O + Deamido-NAD -> 2 H+ + AMP + Nicotinate ribonucleotide  (cytosol)
   Genes: CP046176_1_1281 or CP046176_1_243
   KEGG R03004; MetaNetX MNXR97624

6. ATP:nicotinamide-nucleotide adenylyltransferase, EC 2.7.7.18
   ATP + Nicotinate ribonucleotide <-> PPi + Deamido-NAD  (cytosol)
   Genes: CP046176_1_396
   KEGG R03005; MetaNetX MNXR101978

Subsystem: NAD salvage pathway I (PNC VI cycle)